# Cardiolipin Biosynthesis CL(a-13:0/i-14:0/a-25:0/a-15:0) (SMP0045990, PW046896)

Organism: Homo sapiens
Category: Disease

## Summary
Cardiolipin (CL) is an important component of the inner mitochondrial membrane where it constitutes about 20% of the total lipid composition. It is essential for the optimal function of numerous enzymes that are involved in mitochondrial energy metabolism. (Wikipedia) Cardiolipin biosynthesis occurs mainly in the mitochondria, but there also exists an alternative synthesis route for CDP-diacylglycerol that takes place in the endoplasmic reticulum. This second route may supplement this pathway. All membrane-localized enzymes are coloured dark green in the image. First, dihydroxyacetone phosphate (or glycerone phosphate) from glycolysis is used by the cytosolic enzyme glycerol-3-phosphate dehydrogenase [NAD(+)] to synthesize sn-glycerol 3-phosphate. Second, the mitochondrial outer membrane enzyme glycerol-3-phosphate acyltransferase esterifies an acyl-group to the sn-1 position of sn-glycerol 3-phosphate to form 1-acyl-sn-glycerol 3-phosphate (lysophosphatidic acid or LPA). Third, the enzyme 1-acyl-sn-glycerol-3-phosphate acyltransferase converts LPA into phosphatidic acid (PA or 1,2-diacyl-sn-glycerol 3-phosphate) by esterifying an acyl-group to the sn-2 position of the glycerol backbone. PA is then transferred to the inner mitochondrial membrane to continue cardiolipin synthesis. Fourth, magnesium-dependent phosphatidate cytidylyltransferase catalyzes the conversion of PA into CDP-diacylglycerol. Fifth, CDP-diacylglycerol--glycerol-3-phosphate 3-phosphatidyltransferase synthesizes phosphatidylglycerophosphate (PGP). Sixth, phosphatidylglycerophosphatase and protein-tyrosine phosphatase dephosphorylates PGP to form phosphatidylglycerol (PG). Last, cardiolipin synthase catalyzes the synthesis of cardiolipin by transferring a phosphatidyl group from a second CDP-diacylglycerol to PG. It requires a divalent metal cation cofactor. Newly synthesized cardiolipins undergo remodeling, a process carried out by the enzyme tafazzin. A mutated tafazzin gene disrupts this post-synthetic remodeling and causes Barth syndrome (BTHS), an X-linked human disease (PMID: 16973164). BTHS patients seem to lack acyl specificity and consequently, many potential cardiolipin species can exist (PMID: 16226238).

## Proteins
Phosphatidate cytidylyltransferase 2 (CDS2, O95674); Cardiolipin synthase (CRLS1, Q9UJA2); CDP-diacylglycerol--glycerol-3-phosphate 3-phosphatidyltransferase, mitochondrial (PGS1, Q32NB8); Glycerol-3-phosphate acyltransferase 1, mitochondrial (GPAM, Q9HCL2); Glycerol-3-phosphate dehydrogenase [NAD(+)], cytoplasmic (GPD1, P21695); Phosphatidylglycerophosphatase and protein-tyrosine phosphatase 1 (PTPMT1, Q8WUK0); 1-acyl-sn-glycerol-3-phosphate acyltransferase epsilon (AGPAT5, Q9NUQ2)

## Metabolites
Anteisotridecanoyl-CoA; CDP-DG(a-13:0/i-14:0); CDP-DG(a-25:0/a-15:0); CL(a-13:0/i-14:0/a-25:0/a-15:0); Coenzyme A; Cytidine monophosphate; Cytidine triphosphate; Dihydroxyacetone phosphate; Glycerol 3-phosphate; Hydrogen Ion; Isotetradecanoyl-CoA; LPA(a-13:0/0:0); NAD; NADH; PA(a-13:0/i-14:0); PG(a-13:0/i-14:0); PGP(a-13:0/i-14:0); Phosphate; Pyrophosphate; Water

## Reactions
1. NADH + Dihydroxyacetone phosphate + Hydrogen Ion => NAD + Glycerol 3-phosphate; enzyme: Glycerol-3-phosphate dehydrogenase [NAD(+)], cytoplasmic (GPD1)
2. Anteisotridecanoyl-CoA + Glycerol 3-phosphate => Coenzyme A + LPA(a-13:0/0:0); enzyme: Glycerol-3-phosphate acyltransferase 1, mitochondrial (GPAM)
3. LPA(a-13:0/0:0) + Isotetradecanoyl-CoA => Coenzyme A + PA(a-13:0/i-14:0); enzyme: 1-acyl-sn-glycerol-3-phosphate acyltransferase epsilon (AGPAT5)
4. Cytidine triphosphate + PA(a-13:0/i-14:0) => CDP-DG(a-13:0/i-14:0) + Pyrophosphate; enzyme: Phosphatidate cytidylyltransferase 2 (CDS2); EC 2.7.7.41
5. CDP-DG(a-13:0/i-14:0) + Glycerol 3-phosphate => Cytidine monophosphate + PGP(a-13:0/i-14:0); enzyme: CDP-diacylglycerol--glycerol-3-phosphate 3-phosphatidyltransferase, mitochondrial (PGS1); EC 2.7.8.5
6. Water + PGP(a-13:0/i-14:0) => PG(a-13:0/i-14:0) + Phosphate; enzyme: Phosphatidylglycerophosphatase and protein-tyrosine phosphatase 1 (PTPMT1)
7. PG(a-13:0/i-14:0) + CDP-DG(a-25:0/a-15:0) => Cytidine monophosphate + CL(a-13:0/i-14:0/a-25:0/a-15:0); enzyme: Cardiolipin synthase (CRLS1)

## Linked pathways
Glycolysis via Dihydroxyacetone phosphate

## References
PMID 16678169, PMID 21173190, PMID 22409430, PMID 18238778, PMID 16460752, PMID 24549054, PMID 7772607, PMID 14702039, PMID 17974005